One subsystem of AGORA2 Acinetobacter baumannii Ab33333, a genome-scale metabolic model of Acinetobacter baumannii Ab33333, version 2.01: 13 reactions and 15 genes.

1. 3,4-Dihydroxy-2-butanone-4-phosphate synthase, EC 4.1.99.12
   D-ribulose 5-phosphate(2-) → 3,4-dihydroxy-2-butanone 4-phosphate + Formate + H+  (cytosol)
   Genes: 1168590.3."126_6.peg or 1168590.3.133_6.peg or 1168590.3.2822_6".peg

2. riboflavin synthase, EC 2.5.1.9
   4-(1-D-Ribitylamino)-5-aminouracil + 3,4-dihydroxy-2-butanone 4-phosphate → 6,7-Dimethyl-8-(1-D-ribityl)lumazine + 2 H2O + phosphate  (cytosol)
   Genes: 1168590.3."125_8.peg or 1168590.3.132_8".peg

3. riboflavin synthase, EC 2.5.1.9
   2 6,7-Dimethyl-8-(1-D-ribityl)lumazine → 4-(1-D-Ribitylamino)-5-aminouracil + Riboflavin  (cytosol)
   Genes: 1168590.3.3351_10.peg

4. Riboflavin Kinase, EC 2.7.1.26
   ATP + Riboflavin → ADP + FMN + H+  (cytosol)
   Genes: 1168590.3.3538_17_19.peg

5. FMN Adenylyltransferase, EC 2.7.7.2
   ATP + FMN + H+ → FAD + Diphosphate  (cytosol)
   Genes: 1168590.3.3538_17_19.peg

6. FMN reductase, EC 1.5.1.29
   FMN + H+ + NADH → Reduced FMN + NAD+  (cytosol)
   Genes: W9K_RS05000

7. diaminohydroxyphosphoribosylaminopryrimidine deaminase (25drapp), EC 3.5.4.26
   2,5-Diamino-6-(ribosylamino)-4-(3H)-pyrimidinone 5-phosphate + H2O + H+ → 5-Amino-6-(5-phosphoribosylamino)uracil + Ammonium  (cytosol)
   Genes: 1168590.3.3353_2_5.peg

8. 5-amino-6-(5-phosphoribosylamino)uracil reductase, EC 1.1.1.193
   5-Amino-6-(5-phosphoribosylamino)uracil + H+ + NADPH → 5-Amino-6-(5-phosphoribitylamino)uracil + NADP+  (cytosol)
   Genes: 1168590.3.3353_2_5.peg

9. pyrimidine phosphatase, EC 3.1.3.-
   5-Amino-6-(5-phosphoribitylamino)uracil + H2O → 4-(1-D-Ribitylamino)-5-aminouracil + phosphate  (cytosol)

10. GTP cyclohydrolase II, EC 3.5.4.25
   GTP + 3 H2O → 2,5-Diamino-6-hydroxy-4-(5-phosphoribosylamino)-pyrimidine + Formate + 2 H+ + Diphosphate  (cytosol)
   Genes: 1168590.3."126_6.peg or 1168590.3.133_6.peg or 1168590.3.415".peg

11. diaminohydroxyphosphoribosylaminopyrimidine deaminase, EC 3.5.4.26
   2,5-Diamino-6-hydroxy-4-(5-phosphoribosylamino)-pyrimidine + H2O + H+ → 5-Amino-6-(5-phosphoribosylamino)uracil + Ammonium  (cytosol)
   Genes: (W9K_RS20785 or W9K_RS20755) and (W9K_RS20755 or W9K_RS20785)

12. GTP diphosphokinase, EC 2.7.6.5
   ATP + GTP → AMP + Guanosine 3-diphosphate 5-triphosphate + H+  (cytosol)
   Genes: W9K_RS19135 or W9K_RS05690

13. 5-Nucleotidase (dTMP), EC 3.1.3.35, 3.1.3.5, 3.1.3.89
   H2O + NMN → phosphate + N-Ribosylnicotinamide  (cytosol)
   Genes: W9K_RS12940

Subsystem: Vitamin B2 metabolism